iXL608_Methylocystis bryophila (xinlia/GEM_iXL608): Arginine and proline metabolism
Organism: Methylocystis bryophila
30 reactions and 27 genes.
The model file names no subsystems; reactions are grouped by the subsystem or pathway that their identifiers have in BiGG, VMH, KEGG or MetaCyc, so a group may be only a fragment of its pathway.

- 4-Aminobutanal + H2O + NAD+ → 4-Aminobutanoate + 2 H+ + NADH in the cytosol. Aminobutyraldehyde dehydrogenase (EC 1.2.1.-, 1.2.1.19, 1.2.1.3), encoded by DSM21852_31470.
- N2-Acetyl-L-ornithine + H2O → Ornithine + Acetate in the cytosol. Acetylornithine deacetylase (EC 3.5.1.14, 3.5.1.16), encoded by DSM21852_07890.
- H+ + Ornithine → Putrescine + CO2 in the cytosol. Ornithine Decarboxylase (EC 4.1.1.17), encoded by DSM21852_09910 or DSM21852_42010.
- 2-Oxoglutarate + Ornithine ⇌ L-Glutamate 5-semialdehyde + L-Glutamate in the cytosol. Ornithine transaminase (EC 2.6.1.13), encoded by DSM21852_03000 or DSM21852_04140 or DSM21852_24870.
- L-Glutamate 5-semialdehyde ⇌ 1-Pyrroline-5-carboxylate + H2O + H+ in the cytosol. L-glutamate 5-semialdehyde dehydratase (spontaneous), no gene assigned.
- 1-Pyrroline-5-carboxylate + 2 H2O + NAD+ → L-Glutamate + H+ + NADH in the cytosol. 1-pyrroline-5-carboxylate dehydrogenase (EC 1.2.1.88, 1.5.1.12), encoded by DSM21852_34070.
- L-Glutamate + Acetyl-CoA → N-Acetyl-L-glutamate + CoA + H+ in the cytosol. N-acetylglutamate synthase (EC 2.3.1.1), encoded by DSM21852_31870.
- N-Acetyl-L-glutamate + ATP → N-Acetyl-L-glutamyl 5-phosphate + ADP in the cytosol. Acetylglutamate kinase (EC 2.7.2.8), encoded by DSM21852_13550.
- ATP + L-Glutamate → ADP + L-Glutamate 5-phosphate in the cytosol. Glutamate 5-kinase (EC 2.7.2.11), encoded by DSM21852_34360.
- L-Glutamate 5-phosphate + H+ + NADPH → L-Glutamate 5-semialdehyde + NADP+ + Phosphate in the cytosol. Glutamate-5-semialdehyde dehydrogenase (EC 1.2.1.41), encoded by DSM21852_35210.
- 1-Pyrroline-5-carboxylate + 2 H+ + NADPH ⇌ L-Proline + NADP+ in the cytosol. Pyrroline-5-carboxylate reductase (EC 1.5.1.2), encoded by DSM21852_27840.
- 1-Pyrroline-5-carboxylate + 2 H+ + NADH ⇌ NAD+ + L-Proline in the cytosol. Pyrroline-5-carboxylate reductase(nadh) (EC 1.5.1.2, 1.5.99.8), encoded by DSM21852_27840.
- FAD + L-Proline → 1-Pyrroline-5-carboxylate + FADH2 + H+ in the cytosol. Proline dehydrogenase (EC 1.5.-.-, 1.5.99.8), no gene assigned.
- L-Proline + Ubiquinone-8 → 1-Pyrroline-5-carboxylate + H+ + Ubiquinol-8 in the cytosol. Proline dehydrogenase (q8), encoded by DSM21852_34070.
- 2-Oxoglutarate + N2-Acetyl-L-ornithine → N-Acetyl-L-glutamate 5-semialdehyde + L-Glutamate in the cytosol. Acetylornithine transaminase (EC 2.6.1.11), encoded by DSM21852_10640.
- N-Acetyl-L-glutamate 5-semialdehyde + NADP+ + Phosphate → N-Acetyl-L-glutamyl 5-phosphate + H+ + NADPH in the cytosol. N-acetyl-g-glutamyl-phosphate reductase (EC 1.2.1.38), encoded by DSM21852_16920.
- 4 Guanidinobutanamide + H2O → 4 Guanidinobutanoate + Ammonium in the cytosol. GUANIDINOBUTANAMIDE-NH3-RXN (EC 3.5.1.4), encoded by DSM21852_20710.
- N Acetylputrescine + H2O + O2 → N4 Acetylaminobutanal + Hydrogen peroxide + Ammonium in the cytosol. N acetylputrescine oxygen oxireductase  deaminating (EC 1.4.3.4), encoded by DSM21852_02090 or DSM21852_32740.
- H2O + N4 Acetylaminobutanal + NAD+ → 4 Acetamidobutanoate + 2 H+ + NADH in the cytosol. N4 AcetylaminobutanalNAD oxidoreductase (EC 1.2.1.3), encoded by DSM21852_31470.
- L-Citrulline + L-Aspartate + ATP → AMP + N(omega)-(L-Arginino)succinate + H+ + Diphosphate in the cytosol. Argininosuccinate synthase (EC 6.3.4.5), encoded by DSM21852_23830.
- N(omega)-(L-Arginino)succinate → L-Arginine + Fumarate in the cytosol. Argininosuccinate lyase (EC 4.3.2.1), encoded by DSM21852_33500.
- 2 ATP + L-Glutamine + H2O + Bicarbonate → 2 ADP + Carbamoyl phosphate + L-Glutamate + 2 H+ + Phosphate in the cytosol. Carbamoyl-phosphate synthase (glutamine-hydrolysing) (EC 6.3.5.5), encoded by DSM21852_15250 or DSM21852_33030.
- L 1 Pyrroline 3 hydroxy 5 carboxylate + 2 H+ + NADH → Trans 4 Hydroxy L proline + NAD+ in the cytosol. L hydroxyproline reductase  NAD (EC 1.5.1.12, 1.5.1.2), encoded by DSM21852_27840.
- L 1 Pyrroline 3 hydroxy 5 carboxylate + 2 H+ + NADPH → Trans 4 Hydroxy L proline + NADP+ in the cytosol. L hydroxyproline reductase  NADP (EC 1.5.1.12, 1.5.1.2), encoded by DSM21852_27840.
- 5-Methylthioadenosine + Phosphate → 5-Methylthio-5-deoxy-D-ribose 1-phosphate + Adenine in the cytosol. 5  methylthioadenosine phosphorylase (EC 2.4.2.28), encoded by DSM21852_07340 or DSM21852_15730.
- 5-Methylthio-5-deoxy-D-ribose 1-phosphate → 5-Methylthio-5-deoxy-D-ribulose 1-phosphate in the cytosol. 5-methylthioribose-1-phosphate isomerase (EC 5.3.1.23), encoded by DSM21852_31460.
- L 1 Pyrroline 3 hydroxy 5 carboxylate + 2 H2O + NAD+ → L erythro 4 Hydroxyglutamate + H+ + NADH in the cytosol. L-1-pyrroline-3-hydroxy-5-carboxylate dehydrogenase (EC 1.2.1.88, 1.5.1.12), encoded by DSM21852_34070.
- 2-Oxoglutarate + L erythro 4 Hydroxyglutamate → 4 Hydroxy 2 oxoglutarate + L-Glutamate in the cytosol. L erythro 4 Hydroxyglutamate2 oxoglutarate aminotransferase (EC 2.6.1.23), encoded by DSM21852_23020.
- Succinic semialdehyde + H2O + NAD+ → 2 H+ + NADH + Succinate in the cytosol. Succinate-semialdehyde dehydrogenase (NAD) (EC 1.2.1.16, 1.2.1.24), encoded by DSM21852_07730.
- H2O + NADP+ + Succinic semialdehyde → 2 H+ + NADPH + Succinate in the cytosol. Succinate-semialdehyde dehydrogenase (NADP) (EC 1.2.1.16, 1.2.1.79), encoded by DSM21852_07730.

Genes: DSM21852_31470, DSM21852_13550, DSM21852_31870, DSM21852_07890, DSM21852_10640, DSM21852_16920, DSM21852_20710, DSM21852_02090, DSM21852_32740, DSM21852_33500, DSM21852_23830, DSM21852_15250, DSM21852_33030, DSM21852_23020, DSM21852_35210, DSM21852_34360, DSM21852_27840, DSM21852_07340, DSM21852_15730, DSM21852_31460, DSM21852_09910, DSM21852_42010, DSM21852_03000, DSM21852_04140, DSM21852_24870, DSM21852_34070, DSM21852_07730